Pathway: 2-Oxocarboxylic acid metabolism - Listeria monocytogenes L312 (serotype 4b)
KEGG pathway lmol01210
Organism: Listeria monocytogenes L312 (serotype 4b) (Prokaryotes > Bacteria > Bacilli > Listeria)
The steps and any description are KEGG's general ones. This genome's genes are matched to them by orthology.
Class: Pathway map

2-Oxocarboxylic acids, also called 2-oxo acids and alpha-keto acids, are the most elementary set of metabolites that includes pyruvate (2-oxopropanoate), 2-oxobutanoate, oxaloacetate (2-oxosuccinate) and 2-oxoglutarate. This diagram illustrates the architecture of chain extension and modification reaction modules for 2-oxocarboxylic acids. The chain extension module RM001 is a tricarboxylic pathway where acetyl-CoA derived carbon is used to extend the chain length by one. The chain modification modules RM002 (including RM032) and RM033, together with a reductive amination step (RC00006 or RC00036), generate basic and branched-chain amino acids, respectively. The modification module RM030 is used in the biosynthesis of glucosinolates, a class of plant secondary metabolites, for conversion to oxime followed by addition of thio-glucose moiety. Furthermore, the chain extension from 2-oxoadipate to 2-oxosuberate is followed by coenzyme B biosynthesis in methonogenic archaea.

## Valine/isoleucine biosynthesis, pyruvate => valine / 2-oxobutanoate => isoleucine (module M00019, complete in this genome)
1) Pyruvate => (S)-2-Acetolactate. (S)-2-Acetolactate + CO2 <=> 2 Pyruvate (R00226, EC 2.2.1.6). Catalysed by acetolactate synthase I/II/III large subunit: ilvB (LMOL312_1987), alsS (LMOL312_2009); acetolactate synthase I/III small subunit: ilvN (LMOL312_1988).
2) (S)-2-Acetolactate <=> 3-Hydroxy-3-methyl-2-oxobutanoic acid (R05071, EC 1.1.1.86). Catalysed by ketol-acid reductoisomerase: ilvC (LMOL312_1989).
3) 3-Hydroxy-3-methyl-2-oxobutanoic acid => (R)-2,3-Dihydroxy-3-methylbutanoate. (R)-2,3-Dihydroxy-3-methylbutanoate + NADP+ <=> 3-Hydroxy-3-methyl-2-oxobutanoic acid + NADPH + H+ (R04440, EC 1.1.1.86). Catalysed by ketol-acid reductoisomerase: ilvC.
- Alternative to steps 2-3: (S)-2-Acetolactate => (R)-2,3-Dihydroxy-3-methylbutanoate. (R)-2,3-Dihydroxy-3-methylbutanoate + NADP+ <=> (S)-2-Acetolactate + NADPH + H+ (R04439, EC 1.1.1.86). Catalysed by ketol-acid reductoisomerase: ilvC.
4) (R)-2,3-Dihydroxy-3-methylbutanoate => 3-Methyl-2-oxobutanoic acid. (R)-2,3-Dihydroxy-3-methylbutanoate <=> 3-Methyl-2-oxobutanoic acid + H2O (R04441, EC 4.2.1.9). Catalysed by dihydroxy-acid dehydratase: ilvD (LMOL312_1986).
5) 3-Methyl-2-oxobutanoic acid <=> L-Valine. L-Valine + 2-Oxoglutarate <=> 3-Methyl-2-oxobutanoic acid + L-Glutamate (R01214, EC 2.6.1.42). Catalysed by branched-chain amino acid aminotransferase: ilvE (LMOL312_0979).
6) New starting compound: 2-Oxobutanoate => (S)-2-Aceto-2-hydroxybutanoate. Pyruvate + 2-Oxobutanoate <=> (S)-2-Aceto-2-hydroxybutanoate + CO2 (R08648, EC 2.2.1.6). Catalysed by acetolactate synthase I/II/III large subunit: ilvB, alsS; acetolactate synthase I/III small subunit: ilvN.
7) (S)-2-Aceto-2-hydroxybutanoate <=> (R)-3-Hydroxy-3-methyl-2-oxopentanoate (R05069, EC 1.1.1.86). Catalysed by ketol-acid reductoisomerase: ilvC.
8) (R)-3-Hydroxy-3-methyl-2-oxopentanoate => (R)-2,3-Dihydroxy-3-methylpentanoate. (R)-2,3-Dihydroxy-3-methylpentanoate + NADP+ <=> (R)-3-Hydroxy-3-methyl-2-oxopentanoate + NADPH + H+ (R05068, EC 1.1.1.86). Catalysed by ketol-acid reductoisomerase: ilvC.
9) (R)-2,3-Dihydroxy-3-methylpentanoate => (S)-3-Methyl-2-oxopentanoic acid. (R)-2,3-Dihydroxy-3-methylpentanoate <=> (S)-3-Methyl-2-oxopentanoic acid + H2O (R05070, EC 4.2.1.9). Catalysed by dihydroxy-acid dehydratase: ilvD.
10) (S)-3-Methyl-2-oxopentanoic acid <=> L-Isoleucine. L-Isoleucine + 2-Oxoglutarate <=> (S)-3-Methyl-2-oxopentanoic acid + L-Glutamate (R02199, EC 2.6.1.42). Catalysed by branched-chain amino acid aminotransferase: ilvE.

## Citrate cycle, first carbon oxidation, oxaloacetate => 2-oxoglutarate (module M00010, complete in this genome)
1) Oxaloacetate + Acetyl-CoA => Citrate. Citrate + CoA <=> Acetyl-CoA + H2O + Oxaloacetate (R00351, EC 2.3.3.1, 2.3.3.5). Catalysed by citrate synthase: citZ (LMOL312_1567).
2) Citrate => Isocitrate. Citrate <=> cis-Aconitate + H2O (R01325, EC 4.2.1.3). Catalysed by aconitate hydratase: acnA (LMOL312_1643). Then: Isocitrate <=> cis-Aconitate + H2O (R01900, EC 4.2.1.3). Catalysed by aconitate hydratase: acnA. Alternatively: Citrate <=> Isocitrate (R01324, EC 4.2.1.3). Catalysed by aconitate hydratase: acnA.
3) Isocitrate => 2-Oxoglutarate. Isocitrate + NADP+ <=> Oxalosuccinate + NADPH + H+ (R01899, EC 1.1.1.42). Catalysed by isocitrate dehydrogenase: citC (LMOL312_1566). Then: Oxalosuccinate <=> 2-Oxoglutarate + CO2 (R00268, EC 1.1.1.42). Catalysed by isocitrate dehydrogenase: citC. Alternatively: Isocitrate + NADP+ <=> 2-Oxoglutarate + CO2 + NADPH + H+ (R00267, EC 1.1.1.42). Catalysed by isocitrate dehydrogenase: citC.

## Ornithine biosynthesis, glutamate => ornithine (module M00028, complete in this genome)
1) L-Glutamate => N-Acetyl-L-glutamate. Acetyl-CoA + L-Glutamate <=> CoA + N-Acetyl-L-glutamate (R00259, EC 2.3.1.1). Catalysed by glutamate N-acetyltransferase / amino-acid N-acetyltransferase: argJ (LMOL312_1590).
2) N-Acetyl-L-glutamate => N-Acetyl-L-glutamate 5-phosphate. ATP + N-Acetyl-L-glutamate <=> ADP + N-Acetyl-L-glutamate 5-phosphate (R02649, EC 2.7.2.8). Catalysed by acetylglutamate kinase: argB (LMOL312_1589).
3) N-Acetyl-L-glutamate 5-phosphate => N-Acetyl-L-glutamate 5-semialdehyde. N-Acetyl-L-glutamate 5-semialdehyde + Orthophosphate + NADP+ <=> N-Acetyl-L-glutamate 5-phosphate + NADPH + H+ (R03443, EC 1.2.1.38). Catalysed by N-acetyl-gamma-glutamyl-phosphate reductase: argC (LMOL312_1591).
4) N-Acetyl-L-glutamate 5-semialdehyde => N-Acetylornithine. N-Acetylornithine + 2-Oxoglutarate <=> N-Acetyl-L-glutamate 5-semialdehyde + L-Glutamate (R02283, EC 2.6.1.11). Catalysed by acetylornithine/N-succinyldiaminopimelate aminotransferase: argD (LMOL312_1588).
5) N-Acetylornithine => L-Ornithine. N-Acetylornithine + L-Glutamate <=> L-Ornithine + N-Acetyl-L-glutamate (R02282, EC 2.3.1.35). Catalysed by glutamate N-acetyltransferase / amino-acid N-acetyltransferase: argJ.

## Leucine biosynthesis, 2-oxoisovalerate => 2-oxoisocaproate (module M00432, complete in this genome)
1) 3-Methyl-2-oxobutanoic acid + Acetyl-CoA => alpha-Isopropylmalate. alpha-Isopropylmalate + CoA <=> Acetyl-CoA + 3-Methyl-2-oxobutanoic acid + H2O (R01213, EC 2.3.3.13). Catalysed by 2-isopropylmalate synthase: leuA (LMOL312_1990).
2) alpha-Isopropylmalate => (2R,3S)-3-Isopropylmalate. alpha-Isopropylmalate <=> 2-Isopropylmaleate + H2O (R03968, EC 4.2.1.33). Catalysed by 3-isopropylmalate/(R)-2-methylmalate dehydratase large subunit: leuC (LMOL312_1992); 3-isopropylmalate/(R)-2-methylmalate dehydratase small subunit: leuD (LMOL312_1993). Then: (2R,3S)-3-Isopropylmalate <=> 2-Isopropylmaleate + H2O (R04001, EC 4.2.1.33). Catalysed by 3-isopropylmalate/(R)-2-methylmalate dehydratase large subunit: leuC; 3-isopropylmalate/(R)-2-methylmalate dehydratase small subunit: leuD.
3) (2R,3S)-3-Isopropylmalate => 4-Methyl-2-oxopentanoate. (2R,3S)-3-Isopropylmalate + NAD+ <=> (2S)-2-Isopropyl-3-oxosuccinate + NADH + H+ (R04426, EC 1.1.1.85). Catalysed by 3-isopropylmalate dehydrogenase: leuB (LMOL312_1991). Then: 4-Methyl-2-oxopentanoate + CO2 <=> (2S)-2-Isopropyl-3-oxosuccinate (R01652). Non-enzymatic.

## Pyruvate oxidation, pyruvate => acetyl-CoA (module M00307, complete in this genome)
1) Pyruvate + Thiamin diphosphate => 2-(alpha-Hydroxyethyl)thiamine diphosphate. Pyruvate + Thiamin diphosphate <=> 2-(alpha-Hydroxyethyl)thiamine diphosphate + CO2 (R00014, EC 1.2.4.1, 2.2.1.6). Catalysed by pyruvate dehydrogenase E1 component subunit alpha: pdhA (LMOL312_1053); pyruvate dehydrogenase E1 component subunit beta: pdhB (LMOL312_1054); acetolactate synthase I/II/III large subunit: ilvB, alsS; acetolactate synthase I/III small subunit: ilvN.
2) 2-(alpha-Hydroxyethyl)thiamine diphosphate + Enzyme N6-(lipoyl)lysine <=> [Dihydrolipoyllysine-residue acetyltransferase] S-acetyldihydrolipoyllysine + Thiamin diphosphate (R03270, EC 1.2.4.1). Catalysed by pyruvate dehydrogenase E1 component subunit alpha: pdhA; pyruvate dehydrogenase E1 component subunit beta: pdhB.
3) [Dihydrolipoyllysine-residue acetyltransferase] S-acetyldihydrolipoyllysine => Acetyl-CoA + Enzyme N6-(dihydrolipoyl)lysine. Acetyl-CoA + Enzyme N6-(dihydrolipoyl)lysine <=> CoA + [Dihydrolipoyllysine-residue acetyltransferase] S-acetyldihydrolipoyllysine (R02569, EC 2.3.1.12). Catalysed by pyruvate dehydrogenase E2 component (dihydrolipoyllysine-residue acetyltransferase): pdhC (LMOL312_1055).
- Alternative to steps 1-3: Pyruvate => Acetyl-CoA. Pyruvate + CoA + NAD+ <=> Acetyl-CoA + CO2 + NADH + H+ (R00209, EC 1.2.1.104). Catalysed by pyruvate dehydrogenase E1 component subunit alpha: pdhA; pyruvate dehydrogenase E1 component subunit beta: pdhB; dihydrolipoyl dehydrogenase: pdhD (LMOL312_1056), LMOL312_1367; pyruvate dehydrogenase E2 component (dihydrolipoyllysine-residue acetyltransferase): pdhC. Alternatively: 2 Reduced ferredoxin + Acetyl-CoA + CO2 + 2 H+ <=> 2 Oxidized ferredoxin + Pyruvate + CoA (R01196, EC 1.2.7.1). Catalysed by pyruvate-ferredoxin/flavodoxin oxidoreductase: LMOL312_0829. Alternatively: Pyruvate + CoA + Oxidized flavodoxin <=> Acetyl-CoA + CO2 + Reduced flavodoxin (R10866, EC 1.2.8.1). Catalysed by pyruvate-ferredoxin/flavodoxin oxidoreductase: LMOL312_0829.
4) Enzyme N6-(dihydrolipoyl)lysine => Enzyme N6-(lipoyl)lysine. Enzyme N6-(dihydrolipoyl)lysine + NAD+ <=> Enzyme N6-(lipoyl)lysine + NADH + H+ (R07618, EC 1.8.1.4). Catalysed by dihydrolipoyl dehydrogenase: pdhD, LMOL312_1367.

## Isoleucine biosynthesis, pyruvate => 2-oxobutanoate (module M00535, partly present)
1) Pyruvate => (R)-2-Methylmalate. Reaction R07399. No gene is listed for this step.
2) (R)-2-Methylmalate => 2-Methylmaleate. (R)-2-Methylmalate <=> 2-Methylmaleate + H2O (R03896, EC 4.2.1.35). Catalysed by 3-isopropylmalate/(R)-2-methylmalate dehydratase large subunit: leuC; 3-isopropylmalate/(R)-2-methylmalate dehydratase small subunit: leuD.
3) 2-Methylmaleate => D-erythro-3-Methylmalate. 2-Methylmaleate + H2O <=> D-erythro-3-Methylmalate (R03898, EC 4.2.1.35). Catalysed by 3-isopropylmalate/(R)-2-methylmalate dehydratase large subunit: leuC; 3-isopropylmalate/(R)-2-methylmalate dehydratase small subunit: leuD.
4) D-erythro-3-Methylmalate => 2-Oxobutanoate. 2-Oxobutanoate + CO2 + NADH + H+ <=> D-erythro-3-Methylmalate + NAD+ (R00994, EC 1.1.1.85). Catalysed by 3-isopropylmalate dehydrogenase: leuB.

## Further reactions
- L-Aspartate => 4-Phospho-L-aspartate. ATP + L-Aspartate <=> ADP + 4-Phospho-L-aspartate (R00480, EC 2.7.2.4). Catalysed by aspartate kinase: LMOL312_1222, dapG (LMOL312_1434), LMOL312_2335.
- 4-Phospho-L-aspartate => L-Aspartate 4-semialdehyde. L-Aspartate 4-semialdehyde + Orthophosphate + NADP+ <=> 4-Phospho-L-aspartate + NADPH + H+ (R02291, EC 1.2.1.11). Catalysed by aspartate-semialdehyde dehydrogenase: asd (LMOL312_1435).
- Links 2-Oxoglutarate + L-Phenylalanine and L-Glutamate + Phenylpyruvate. L-Phenylalanine + 2-Oxoglutarate <=> Phenylpyruvate + L-Glutamate (R00694, EC 2.6.1.1). Catalysed by aspartate aminotransferase: aspB-1 (LMOL312_1907).
- Links 2-Oxoglutarate + L-Tyrosine and L-Glutamate + 3-(4-Hydroxyphenyl)pyruvate. L-Tyrosine + 2-Oxoglutarate <=> 3-(4-Hydroxyphenyl)pyruvate + L-Glutamate (R00734, EC 2.6.1.1). Catalysed by aspartate aminotransferase: aspB-1.
- 2-Oxoglutarate => Succinyl-CoA. 2-Oxoglutarate + CoA + NAD+ <=> Succinyl-CoA + CO2 + NADH + H+ (R08549, EC 1.2.1.105). Catalysed by dihydrolipoyl dehydrogenase: pdhD, LMOL312_1367.
- 2-Oxoadipate => Glutaryl-CoA. 2-Oxoadipate + CoA + NAD+ <=> Glutaryl-CoA + CO2 + NADH + H+ (R01933, EC 1.2.1.-). Catalysed by dihydrolipoyl dehydrogenase: pdhD, LMOL312_1367.
- (S)-2-Acetolactate => (R)-Acetoin. (S)-2-Acetolactate <=> (R)-Acetoin + CO2 (R02948, EC 4.1.1.5). Catalysed by acetolactate decarboxylase: LMOL312_1995.
- 3-Methyl-2-oxobutanoic acid => 2-Methylpropanoyl-CoA. 3-Methyl-2-oxobutanoic acid + CoA + NAD+ <=> 2-Methylpropanoyl-CoA + CO2 + NADH + H+ (R01210, EC 1.2.1.25). Catalysed by 2-oxoisovalerate dehydrogenase E1 component subunit alpha: bfmBAA (LMOL312_1368); 2-oxoisovalerate dehydrogenase E1 component subunit beta: bfmBAB (LMOL312_1369); dihydrolipoyl dehydrogenase: pdhD, LMOL312_1367; 2-oxoisovalerate dehydrogenase E2 component (dihydrolipoyl transacylase): bfmBB (LMOL312_1370).
- 2-Oxobutanoate <=> (S)-2-Aminobutanoate. (S)-2-Aminobutanoate + 2-Oxoglutarate <=> 2-Oxobutanoate + L-Glutamate (R10991, EC 2.6.1.42). Catalysed by branched-chain amino acid aminotransferase: ilvE.
- (S)-3-Methyl-2-oxopentanoic acid => (S)-2-Methylbutanoyl-CoA. (S)-3-Methyl-2-oxopentanoic acid + CoA + NAD+ <=> (S)-2-Methylbutanoyl-CoA + CO2 + NADH + H+ (R03171, EC 1.2.1.25). Catalysed by 2-oxoisovalerate dehydrogenase E1 component subunit alpha: bfmBAA; 2-oxoisovalerate dehydrogenase E1 component subunit beta: bfmBAB; dihydrolipoyl dehydrogenase: pdhD, LMOL312_1367; 2-oxoisovalerate dehydrogenase E2 component (dihydrolipoyl transacylase): bfmBB.
- Oxaloacetate <=> L-Aspartate. L-Aspartate + 2-Oxoglutarate <=> Oxaloacetate + L-Glutamate (R00355, EC 2.6.1.1). Catalysed by aspartate aminotransferase: aspB-1.
- alpha-Isopropylmalate => (2R,3S)-3-Isopropylmalate. (2R,3S)-3-Isopropylmalate <=> alpha-Isopropylmalate (R10170, EC 4.2.1.33). Catalysed by 3-isopropylmalate/(R)-2-methylmalate dehydratase large subunit: leuC; 3-isopropylmalate/(R)-2-methylmalate dehydratase small subunit: leuD.
- (2R,3S)-3-Isopropylmalate => 4-Methyl-2-oxopentanoate. (2R,3S)-3-Isopropylmalate + NAD+ <=> 4-Methyl-2-oxopentanoate + CO2 + NADH + H+ (R10052, EC 1.1.1.85). Catalysed by 3-isopropylmalate dehydrogenase: leuB.
- 4-Methyl-2-oxopentanoate <=> L-Leucine. L-Leucine + 2-Oxoglutarate <=> 4-Methyl-2-oxopentanoate + L-Glutamate (R01090, EC 2.6.1.42). Catalysed by branched-chain amino acid aminotransferase: ilvE.
- 4-Methyl-2-oxopentanoate => 3-Methylbutanoyl-CoA. 4-Methyl-2-oxopentanoate + CoA + NAD+ <=> 3-Methylbutanoyl-CoA + CO2 + NADH + H+ (R01651, EC 1.2.1.25). Catalysed by 2-oxoisovalerate dehydrogenase E1 component subunit alpha: bfmBAA; 2-oxoisovalerate dehydrogenase E1 component subunit beta: bfmBAB; dihydrolipoyl dehydrogenase: pdhD, LMOL312_1367; 2-oxoisovalerate dehydrogenase E2 component (dihydrolipoyl transacylase): bfmBB.
- 2-(2'-Methylthio)ethylmalic acid <=> 3-(2'-Methylthio)ethylmalic acid (R08620, EC 4.2.1.170). Catalysed by 3-isopropylmalate/(R)-2-methylmalate dehydratase large subunit: leuC.
- Links 2-Oxo-5-methylthiopentanoic acid and Homomethionine. 2-Oxo-5-methylthiopentanoic acid + L-Amino acid <=> Homomethionine + 2-Oxo acid (R08622, EC 2.6.1.-). Catalysed by branched-chain amino acid aminotransferase: ilvE.
- 2-(3'-Methylthio)propylmalic acid <=> 3-(3'-Methylthio)propylmalic acid (R08624, EC 4.2.1.170). Catalysed by 3-isopropylmalate/(R)-2-methylmalate dehydratase large subunit: leuC.
- Links 2-Oxo-6-methylthiohexanoic acid and Dihomomethionine. 2-Oxo-6-methylthiohexanoic acid + L-Amino acid <=> Dihomomethionine + 2-Oxo acid (R08626, EC 2.6.1.-). Catalysed by branched-chain amino acid aminotransferase: ilvE.
- 2-(4'-Methylthio)butylmalic acid <=> 3-(4'-Methylthio)butylmalic acid (R08628, EC 4.2.1.170). Catalysed by 3-isopropylmalate/(R)-2-methylmalate dehydratase large subunit: leuC.
- 2-(5'-Methylthio)pentylmalic acid <=> 3-(5'-Methylthio)pentylmalic acid (R08634, EC 4.2.1.170). Catalysed by 3-isopropylmalate/(R)-2-methylmalate dehydratase large subunit: leuC.
- 2-(6'-Methylthio)hexylmalic acid <=> 3-(6'-Methylthio)hexylmalic acid (R08641, EC 4.2.1.170). Catalysed by 3-isopropylmalate/(R)-2-methylmalate dehydratase large subunit: leuC.
- 2-(7'-Methylthio)heptylmalic acid <=> 3-(7'-Methylthio)heptylmalic acid (R08645, EC 4.2.1.170). Catalysed by 3-isopropylmalate/(R)-2-methylmalate dehydratase large subunit: leuC.

## Modules complete in this genome
- Valine/isoleucine biosynthesis, pyruvate => valine / 2-oxobutanoate => isoleucine (M00019)
- Ornithine biosynthesis, glutamate => ornithine (M00028)
- Citrate cycle, first carbon oxidation, oxaloacetate => 2-oxoglutarate (M00010)
- Leucine biosynthesis, 2-oxoisovalerate => 2-oxoisocaproate (M00432)
- Pyruvate oxidation, pyruvate => acetyl-CoA (M00307)
